EMBL GEMs Acetivibrio ethanolgignens ACET 33324: Nucleotide Metabolism
Organism: Acetivibrio ethanolgignens ACET 33324
3 reactions and 3 genes.
The model file names no subsystems; reactions are grouped by the subsystem or pathway that their identifiers have in BiGG, VMH, KEGG or MetaCyc, so a group may be only a fragment of its pathway.

reaction | equation | compartment | EC | gene rule | PMID
Adenylate kinase (Inorganic triphosphate) | AMP + Inorganic triphosphate <-> ADP + Diphosphate | cytosol | 2.7.4.3 | WP_058352143.1 | -
CTP synthase  NH3 | ATP + Ammonium + UTP -> ADP + CTP + 2 H+ + Phosphate | cytosol | 6.3.4.2 | WP_058353788.1 | -
5-Methylcytosine aminohydrolase | H+ + H2O + 5-Methylcytosine <-> Ammonium + Thymine | cytosol | 3.5.4.1 | WP_058352985.1 | -

Genes: WP_058352143.1, WP_058353788.1, WP_058352985.1